Cell Envelope Biosynthesis in Escherichia coli K-12
Subsystem of Escherichia coli str. K-12 substr. MG1655 (brsynth/rpExtractSink), a genome-scale metabolic model of Escherichia coli K-12. It holds 68 reactions and 33 genes.
The model file names no subsystems; reactions are grouped by the subsystem or pathway that their identifiers have in BiGG, VMH, KEGG or MetaCyc, so a group may be only a fragment of its pathway.

1. R1EE68893, EC 1.3.1.10
   trans-Hexadec-2-enoyl-[acp] + NADPH => Palmitoyl-ACP (n-C16:0ACP) + NADP(+)  (cytoplasm)
   Genes: FABI_ECOLI

2. RBF42E4FE, EC 3.1.2.14
   H2O + Palmitoyl-ACP (n-C16:0ACP) => hexadecanoate + holo-[acyl-carrier protein]  (cytoplasm)
   Genes: ACPH_ECOLI

3. RE6A301F1, EC 6.2.1.20
   hexadecanoate + ATP + holo-[acyl-carrier protein] => H(+) + diphosphate + AMP + Palmitoyl-ACP (n-C16:0ACP)  (cytoplasm)
   Genes: AAS_ECOLI and ACP_ECOLI

4. RE43DE9A6, EC 2.3.1.41
   H(+) + carboxyacetyl-[acyl-carrier protein] + Palmitoyl-ACP (n-C16:0ACP) => CO2 + 3-Oxooctadecanoyl-[acyl-carrier protein] + holo-[acyl-carrier protein]  (cytoplasm)
   Genes: FABB_ECOLI or FABF_ECOLI

5. REC0B0539, EC 1.1.1.100
   H(+) + 3-Oxooctadecanoyl-[acyl-carrier protein] + NADPH <=> NADP(+) + R-3-Hydroxyoctadecanoyl-acyl-carrierprotein-  (cytoplasm)
   Genes: FABG_ECOLI

6. RBBC84073, EC 1.1.1.100
   H(+) + acetoacetyl-[acyl-carrier protein] + NADPH <=> NADP(+) + (3R)-3-hydroxyacyl-[acyl-carrier-protein]  (cytoplasm)
   Genes: FABG_ECOLI

7. RED98F8A5, EC 4.2.1.58
   (3R)-3-hydroxyacyl-[acyl-carrier-protein] => H2O + But-2-enoyl-[acyl-carrier protein]  (cytoplasm)
   Genes: FABA_ECOLI or FABZ_ECOLI

8. R939EEC97
   ATP + (9Z)-octadecenoate + holo-[acyl-carrier protein] => H(+) + diphosphate + AMP + Cis-octadec-11-enoyl-[acyl-carrier protein] (n-C18:1)  (cytoplasm)
   Genes: AAS_ECOLI and ACP_ECOLI

9. RA4AD3F61, EC 6.2.1.20
   octadecanoate + ATP + holo-[acyl-carrier protein] => H(+) + diphosphate + AMP + Octadecanoyl-ACP (n-C18:0ACP)  (cytoplasm)
   Genes: AAS_ECOLI and ACP_ECOLI

10. RE174D780, EC 6.2.1.20
   ATP + Tetradecenoate (n-C14:1) + holo-[acyl-carrier protein] => H(+) + diphosphate + AMP + Cis-tetradec-7-enoyl-[acyl-carrier protein] (n-C14:1)  (cytoplasm)
   Genes: AAS_ECOLI and ACP_ECOLI

11. RE4F3DA53, EC 3.1.2.14
   Cis-tetradec-7-enoyl-[acyl-carrier protein] (n-C14:1) + H2O => Tetradecenoate (n-C14:1) + holo-[acyl-carrier protein]  (cytoplasm)
   Genes: ACPH_ECOLI

12. RF680CCD8, EC 2.3.1.41
   H(+) + Cis-tetradec-7-enoyl-[acyl-carrier protein] (n-C14:1) + carboxyacetyl-[acyl-carrier protein] => CO2 + 3-oxo-cis-palm-9-eoyl-[acyl-carrier protein] + holo-[acyl-carrier protein]  (cytoplasm)
   Genes: FABB_ECOLI

13. RFB66FBE0, EC 1.1.1.100
   H(+) + NADPH + 3-oxo-cis-palm-9-eoyl-[acyl-carrier protein] => NADP(+) + (R)-3-hydroxy-cis-palm-9-eoyl-[acyl-carrier protein]  (cytoplasm)
   Genes: FABG_ECOLI

14. RBC8E5E5A, EC 4.2.1.61
   (R)-3-hydroxy-cis-palm-9-eoyl-[acyl-carrier protein] => H2O + trans-3-cis-9-palmitoleoyl-[acyl-carrier protein]  (cytoplasm)
   Genes: FABA_ECOLI or FABZ_ECOLI

15. R23785B62, EC 1.3.1.9
   H(+) + NADH + trans-3-cis-9-palmitoleoyl-[acyl-carrier protein] => NAD(+) + Cis-hexadec-9-enoyl-[acyl-carrier protein] (n-C16:1)  (cytoplasm)
   Genes: FABI_ECOLI

16. R4DBBF1E4, EC 2.3.1.179
   H(+) + carboxyacetyl-[acyl-carrier protein] + Cis-hexadec-9-enoyl-[acyl-carrier protein] (n-C16:1) => CO2 + 3-oxo-cis-vacc-11-enoyl-[acyl-carrier protein] + holo-[acyl-carrier protein]  (cytoplasm)
   Genes: FABF_ECOLI

17. R2109D801, EC 1.1.1.100
   H(+) + NADPH + 3-oxo-cis-vacc-11-enoyl-[acyl-carrier protein] => NADP(+) + (R)-3-hydroxy-cis-vacc-11-enoyl-[acyl-carrier protein]  (cytoplasm)
   Genes: FABG_ECOLI

18. RB3EB2B77, EC 4.2.1.61
   (R)-3-hydroxy-cis-vacc-11-enoyl-[acyl-carrier protein] => H2O + trans-3-cis-11-vacceoyl-[acyl-carrier protein]  (cytoplasm)
   Genes: FABA_ECOLI or FABZ_ECOLI

19. R4560CB71, EC 1.3.1.9
   H(+) + NADH + trans-3-cis-11-vacceoyl-[acyl-carrier protein] => NAD(+) + Cis-octadec-11-enoyl-[acyl-carrier protein] (n-C18:1)  (cytoplasm)
   Genes: FABI_ECOLI

20. RA44C4577, EC 1.3.1.10
   H(+) + trans-3-cis-11-vacceoyl-[acyl-carrier protein] + NADPH => NADP(+) + Cis-octadec-11-enoyl-[acyl-carrier protein] (n-C18:1)  (cytoplasm)
   Genes: FABI_ECOLI

21. RD9660EAE, EC 1.3.1.10
   H(+) + trans-3-cis-9-palmitoleoyl-[acyl-carrier protein] + NADPH => NADP(+) + Cis-hexadec-9-enoyl-[acyl-carrier protein] (n-C16:1)  (cytoplasm)
   Genes: FABI_ECOLI

22. R1F67C160
   H(+) [periplasmic space] + CoA [cytoplasm] + ATP [cytoplasm] + octanoate [periplasmic space] => H(+) [cytoplasm] + diphosphate [cytoplasm] + AMP [cytoplasm] + octanoyl-CoA [cytoplasm]
   Genes: FADK_ECOLI or LCFA_ECOLI

23. R32161A1
   H2O + octanoyl-CoA => H(+) + CoA + octanoate  (cytoplasm)
   Genes: TESB_ECOLI

24. R245C42D6, EC 2.3.1.86
   trans-Dodec-2-enoyl-[acp] + NADPH => NADP(+) + Dodecanoyl-ACP (n-C12:0ACP)  (cytoplasm)
   Genes: FABI_ECOLI

25. R722AFF32, EC 2.3.1.86
   2 H(+) + carboxyacetyl-[acyl-carrier protein] + Dodecanoyl-ACP (n-C12:0ACP) => CO2 + 3-Oxotetradecanoyl-[acp] + holo-[acyl-carrier protein]  (cytoplasm)
   Genes: FABB_ECOLI or FABF_ECOLI

26. R33C80F84
   two linked disacharide pentapeptide murein units (uncrosslinked, middle of chain) => 4 H(+) + two disacharide linked murein units, pentapeptide corsslinked tripeptide (A2pm->A2pm) (middle of chain) + D-alanyl-D-alanine  (periplasmic space)
   Genes: PBPA_ECOLI or PBPB_ECOLI

27. R422B8C2
   H(+) [periplasmic space] + CoA [cytoplasm] + ATP [cytoplasm] + Tetradecenoate (n-C14:1) [periplasmic space] => H(+) [cytoplasm] + diphosphate [cytoplasm] + AMP [cytoplasm] + Tetradecenoyl-CoA (n-C14:1CoA) [cytoplasm]
   Genes: FADK_ECOLI or LCFA_ECOLI

28. RA6AD3DDA
   H2O + Tetradecenoyl-CoA (n-C14:1CoA) => H(+) + CoA + Tetradecenoate (n-C14:1)  (cytoplasm)
   Genes: TESB_ECOLI

29. R44A21E2E
   H(+) [periplasmic space] + CoA [cytoplasm] + octadecanoate [periplasmic space] + ATP [cytoplasm] => H(+) [cytoplasm] + diphosphate [cytoplasm] + AMP [cytoplasm] + octadecanoyl-CoA [cytoplasm]
   Genes: FADK_ECOLI or LCFA_ECOLI

30. R4CD56B41, EC 1.3.1.9
   NADH + (2E)-Octadecenoyl-[acp] => Octadecanoyl-ACP (n-C18:0ACP) + NAD(+)  (cytoplasm)
   Genes: FABI_ECOLI

31. R4D7663E5, EC 3.4.16.4
   H2O + two linked disacharide pentapeptide and tripeptide murein units (uncrosslinked, middle of chain) => D-alanine + two linked disacharide tetrapeptide and tripeptide murein units (uncrosslinked, middle of chain)  (periplasmic space)
   Genes: DACA_ECOLI or DACB_ECOLI or DACC_ECOLI or DACD_ECOLI

32. R6F474F7A
   GDP-4-dehydro-alpha-D-rhamnose => GDP-4-dehydro-L-fucose  (cytoplasm)
   Genes: FCL_ECOLI

33. R79107864, EC 1.1.1.271
   H(+) + GDP-4-dehydro-L-fucose + NADPH => NADP(+) + GDP-L-fucose  (cytoplasm)
   Genes: FCL_ECOLI

34. R755E47AC, EC 1.3.1.9
   NADH + trans-Hexadec-2-enoyl-[acp] => Palmitoyl-ACP (n-C16:0ACP) + NAD(+)  (cytoplasm)
   Genes: FABI_ECOLI

35. R83ED4949
   H2O + all-trans-undecaprenyl diphosphate => H(+) + all-trans-undecaprenyl phosphate + phosphate  (cytoplasm)
   Genes: PGPB_ECOLI or UPPP_ECOLI or YBJG_ECOLI

36. RC5FEA257
   all-trans-undecaprenyl phosphate + UDP-N-acetyl-alpha-D-glucosamine => N-acetyl-alpha-D-glucosaminyl-1-diphospho-di-trans,octa-cis-undecaprenol + UMP  (cytoplasm)
   Genes: WECA_ECOLI

37. RE5CA148A, EC 2.7.8.13
   UDP-N-acetyl-alpha-D-muramoyl-L-alanyl-gamma-D-glutamyl-meso-2,6-diaminopimeloyl-D-alanyl-D-alanine + all-trans-undecaprenyl phosphate => N-acetylmuramoyl-L-alanyl-D-glutamyl-meso-2,6-diaminopimelyl-D-alanyl-D-alanine-diphosphoundecaprenol + UMP  (cytoplasm)
   Genes: MRAY_ECOLI

38. R86999791
   H(+) [periplasmic space] + hexadecanoate [periplasmic space] + CoA [cytoplasm] + ATP [cytoplasm] => H(+) [cytoplasm] + diphosphate [cytoplasm] + AMP [cytoplasm] + hexadecanoyl-CoA [cytoplasm]
   Genes: FADK_ECOLI or LCFA_ECOLI

39. R8AA28166, EC 2.5.1.7
   UDP-N-acetyl-alpha-D-glucosamine + phosphoenolpyruvate => UDP-N-acetyl-3-O-(1-carboxyvinyl)-D-glucosamine + phosphate  (cytoplasm)
   Genes: MURA_ECOLI

40. RCD7CA826, EC 1.3.1.98
   H(+) + NADPH + UDP-N-acetyl-3-O-(1-carboxyvinyl)-D-glucosamine => NADP(+) + UDP-N-acetylmuramic acid  (cytoplasm)
   Genes: MURB_ECOLI

41. R8B06AF04
   three linked disacharide pentapeptide murein units (uncrosslinked, middle of chain) => 2 D-alanine + three disacharide linked murein units (pentapeptide crosslinked tetrapeptide (A2pm->D-ala) tetrapeptide corsslinked tetrapeptide (A2pm->D-ala)) (middle of chain)  (periplasmic space)
   Genes: FTSI_ECOLI or MRDA_ECOLI or PBPA_ECOLI or PBPB_ECOLI

42. R24C6A3DC, EC 3.4.16.4
   H2O + three disacharide linked murein units (pentapeptide crosslinked tetrapeptide (A2pm->D-ala) tetrapeptide corsslinked tetrapeptide (A2pm->D-ala)) (middle of chain) => 6 H(+) + D-alanine + three disacharide linked murein units (tetrapeptide crosslinked tetrapeptide (A2pm->D-ala) & tetrapeptide corsslinked tetrapeptide (A2pm->D-ala)) (middle of chain)  (periplasmic space)
   Genes: DACA_ECOLI or DACB_ECOLI or DACC_ECOLI or DACD_ECOLI

43. RAD4110AD
   H2O + all-trans-undecaprenyl diphosphate => H(+) + all-trans-undecaprenyl phosphate + phosphate  (periplasmic space)
   Genes: PGPB_ECOLI or UPPP_ECOLI or YBJG_ECOLI

44. R87806FCD
   all-trans-undecaprenyl phosphate [periplasmic space] => all-trans-undecaprenyl phosphate [cytoplasm]

45. RB05579DC
   H(+) [periplasmic space] + CoA [cytoplasm] + ATP [cytoplasm] + (9Z)-octadecenoate [periplasmic space] => H(+) [cytoplasm] + diphosphate [cytoplasm] + AMP [cytoplasm] + Octadecenoyl-CoA (n-C18:1CoA) [cytoplasm]
   Genes: FADK_ECOLI or LCFA_ECOLI

46. R25A76584
   Octadecenoyl-CoA (n-C18:1CoA) + H2O => H(+) + CoA + (9Z)-octadecenoate  (cytoplasm)
   Genes: TESB_ECOLI

47. RB51BBD04, EC 5.1.3.13
   dTDP-4-dehydro-6-deoxy-alpha-D-glucose => dTDP-4-dehydro-6-deoxy-L-mannose  (cytoplasm)
   Genes: RMLC_ECOLI

48. RBE4EF016, EC 2.3.1.41
   H(+) + carboxyacetyl-[acyl-carrier protein] + Cis-dec-3-enoyl-[acyl-carrier protein] (n-C10:1) => CO2 + 3-oxo-cis-dodec-5-enoyl-[acyl-carrier protein] + holo-[acyl-carrier protein]  (cytoplasm)
   Genes: FABB_ECOLI

49. R78C6084C, EC 1.1.1.100
   H(+) + NADPH + 3-oxo-cis-dodec-5-enoyl-[acyl-carrier protein] => NADP(+) + (R)-3-hydroxy-cis-dodec-5-enoyl-[acyl-carrier protein]  (cytoplasm)
   Genes: FABG_ECOLI

50. RE1497A6F, EC 4.2.1.61
   (R)-3-hydroxy-cis-dodec-5-enoyl-[acyl-carrier protein] => H2O + trans-3-cis-5-dodecenoyl-[acyl-carrier protein]  (cytoplasm)
   Genes: FABA_ECOLI or FABZ_ECOLI

51. R3DE6292E, EC 1.3.1.10
   H(+) + trans-3-cis-5-dodecenoyl-[acyl-carrier protein] + NADPH => Cis-dodec-5-enoyl-[acyl-carrier protein] (n-C12:1) + NADP(+)  (cytoplasm)
   Genes: FABI_ECOLI

52. R5DC5BDCD, EC 2.3.1.41
   H(+) + Cis-dodec-5-enoyl-[acyl-carrier protein] (n-C12:1) + carboxyacetyl-[acyl-carrier protein] => CO2 + 3-oxo-cis-myristol-7-eoyl-[acyl-carrier protein] + holo-[acyl-carrier protein]  (cytoplasm)
   Genes: FABB_ECOLI

53. R7D1C217E, EC 1.1.1.100
   H(+) + NADPH + 3-oxo-cis-myristol-7-eoyl-[acyl-carrier protein] => NADP(+) + (R)-3-hydroxy-cis-myristol-7-eoyl-[acyl-carrier protein]  (cytoplasm)
   Genes: FABG_ECOLI

54. R116941BB, EC 4.2.1.61
   (R)-3-hydroxy-cis-myristol-7-eoyl-[acyl-carrier protein] => H2O + trans-3-cis-7-myristoleoyl-[acyl-carrier protein]  (cytoplasm)
   Genes: FABA_ECOLI or FABZ_ECOLI

55. R249EFBE7, EC 1.3.1.9
   H(+) + NADH + trans-3-cis-7-myristoleoyl-[acyl-carrier protein] => Cis-tetradec-7-enoyl-[acyl-carrier protein] (n-C14:1) + NAD(+)  (cytoplasm)
   Genes: FABI_ECOLI

56. R4ECB5956, EC 1.3.1.10
   H(+) + trans-3-cis-7-myristoleoyl-[acyl-carrier protein] + NADPH => Cis-tetradec-7-enoyl-[acyl-carrier protein] (n-C14:1) + NADP(+)  (cytoplasm)
   Genes: FABI_ECOLI

57. R7E18263, EC 1.3.1.9
   H(+) + NADH + trans-3-cis-5-dodecenoyl-[acyl-carrier protein] => Cis-dodec-5-enoyl-[acyl-carrier protein] (n-C12:1) + NAD(+)  (cytoplasm)
   Genes: FABI_ECOLI

58. RBF269222
   two linked disacharide pentapeptide murein units (uncrosslinked, middle of chain) => D-alanine + two disacharide linked murein units, pentapeptide crosslinked tetrapeptide (A2pm->D-ala) (middle of chain)  (periplasmic space)
   Genes: FTSI_ECOLI or MRDA_ECOLI or PBPA_ECOLI or PBPB_ECOLI

59. R57C2DF47, EC 3.4.16.4
   H2O + two disacharide linked murein units, pentapeptide crosslinked tetrapeptide (A2pm->D-ala) (middle of chain) => 4 H(+) + D-alanine + two disacharide linked murein units, tetrapeptide corsslinked tetrapeptide (A2pm->D-ala) (middle of chain)  (periplasmic space)
   Genes: DACA_ECOLI or DACB_ECOLI or DACC_ECOLI or DACD_ECOLI

60. RC4A1EF19, EC 2.6.1.59
   dTDP-4-dehydro-6-deoxy-alpha-D-glucose + L-glutamate => dTDP-4-amino-4,6-dideoxy-D-galactose + 2-oxoglutarate  (cytoplasm)
   Genes: WECE_ECOLI

61. R37F28DBF
   dTDP-4-amino-4,6-dideoxy-D-galactose + acetyl-CoA => H(+) + CoA + dTDP-4-acetamido-4,6-dideoxy-D-galactose  (cytoplasm)
   Genes: WECD_ECOLI

62. R94C74576
   beta-D-ManNAcA-(1->4)-alpha-D-GlcNAc-1-diphospho-di-trans,octa-cis-undecaprenol + dTDP-4-acetamido-4,6-dideoxy-D-galactose => H(+) + dTDP + Undecaprenyl-diphospho N-acetylglucosamine-N-acetylmannosaminuronate-N-acetamido-4,6-dideoxy-D-galactose  (cytoplasm)
   Genes: WECF_ECOLI

63. RDB3596B3, EC 3.4.16.4
   H2O + two linked disacharide pentapeptide murein units (uncrosslinked, middle of chain) => D-alanine + two linked disacharide pentapeptide and tetrapeptide murein units (uncrosslinked, middle of chain)  (periplasmic space)
   Genes: DACA_ECOLI or DACB_ECOLI or DACC_ECOLI or DACD_ECOLI

64. RAA806F63, EC 3.4.16.4
   H2O + two linked disacharide pentapeptide and tetrapeptide murein units (uncrosslinked, middle of chain) => D-alanine + two linked disacharide tetrapeptide murein units (uncrosslinked, middle of chain)  (periplasmic space)
   Genes: DACA_ECOLI or DACB_ECOLI or DACC_ECOLI or DACD_ECOLI

65. RDC3600E0, EC 2.3.1.-
   NADH + trans-Dodec-2-enoyl-[acp] => NAD(+) + Dodecanoyl-ACP (n-C12:0ACP)  (cytoplasm)
   Genes: FABI_ECOLI

66. RE882DD81, EC 1.3.1.10
   (2E)-Octadecenoyl-[acp] + NADPH => Octadecanoyl-ACP (n-C18:0ACP) + NADP(+)  (cytoplasm)
   Genes: FABI_ECOLI

67. RF2B98FEE
   H(+) + Cis-dec-3-enoyl-[acyl-carrier protein] (n-C10:1) <=> trans-Dec-2-enoyl-[acp]  (cytoplasm)
   Genes: FABA_ECOLI

68. RF359817D, EC 3.2.1.42
   H2O + GDP-alpha-D-mannose => H(+) + D-mannose + GDP  (cytoplasm)
   Genes: GMM_ECOLI